One subsystem of AGORA2 Stenotrophomonas maltophilia EPM1, a genome-scale metabolic model of Stenotrophomonas maltophilia EPM1, version 2.01: 216 reactions.

- 1,5-Diaminopentane [extracellular space] ⇌ 1,5-Diaminopentane [periplasm]. 1,5-Diaminopentane diffusion extracellular to periplasm, no gene assigned.
- 1,5-Diaminopentane [cytosol] + H+ [periplasm] + L-lysine [periplasm] ⇌ 1,5-Diaminopentane [periplasm] + H+ [cytosol] + L-lysine [cytosol]. Lysine/Cadaverine antiporter, periplasmatic, no gene assigned.
- H+ [periplasm] + L-lysine [cytosol] ⇌ H+ [cytosol] + L-lysine [periplasm]. L-lysine transport out via proton antiport reversible, periplasmatic, no gene assigned.
- L-lysine [extracellular space] ⇌ L-lysine [periplasm]. L-lysine diffusion extracellular to periplasm, no gene assigned.
- meso-2,6-Diaminoheptanedioate [extracellular space] ⇌ meso-2,6-Diaminoheptanedioate [periplasm]. meso-2,6-Diaminoheptanedioate diffusion extracellular to periplasm, no gene assigned.
- meso-2,6-Diaminoheptanedioate [periplasm] + H+ [periplasm] ⇌ meso-2,6-Diaminoheptanedioate [cytosol] + H+ [cytosol]. meso-2,6-Diaminoheptanedioate transport via proton symport, reversible, periplasmatic, no gene assigned.
- 2-Hydroxyphenylacetate [extracellular space] ⇌ 2-Hydroxyphenylacetate [periplasm]. 2-Hydroxyphenylacetate diffusion extracellular to periplasm, no gene assigned.
- 2-Hydroxyphenylacetate [periplasm] + H+ [periplasm] ⇌ 2-Hydroxyphenylacetate [cytosol] + H+ [cytosol]. 2-Hydroxyphenylacetate transport in via proton symport reversible, periplasmatic, no gene assigned.
- 5-Fluorouracil [extracellular space] ⇌ 5-Fluorouracil [periplasm]. 5-Fluorouracil diffusion extracellular to periplasm, no gene assigned.
- 5-Fluorouracil [periplasm] ⇌ 5-Fluorouracil [cytosol]. 5-Fluorouracil transport via Faciliated Diffusion, periplasmatic, no gene assigned.
- 7-Aminoclonazepam [extracellular space] ⇌ 7-Aminoclonazepam [periplasm]. 7-Aminoclonazepam diffusion extracellular to periplasm, no gene assigned.
- 7-Aminoclonazepam [periplasm] ⇌ 7-Aminoclonazepam [cytosol]. 7-Aminoclonazepam transport, reversible, hypothetical reaction, periplasmatic, no gene assigned.
- Acetoacetate [extracellular space] ⇌ Acetoacetate [periplasm]. acetoacetate diffusion extracellular to periplasm, no gene assigned.
- Acetoacetate [periplasm] + H+ [periplasm] ⇌ Acetoacetate [cytosol] + H+ [cytosol]. Acetoacetate Transport via Proton Symport, periplasmatic, no gene assigned.
- N-acetyl-D-glucosamine [extracellular space] ⇌ N-acetyl-D-glucosamine [periplasm]. N-acetyl-D-glucosamine diffusion extracellular to periplasm, no gene assigned.
- N-acetyl-D-glucosamine [periplasm] + Phosphoenolpyruvate [cytosol] → N-acetyl-D-glucosamine 6-phosphate(2-) [cytosol] + Pyruvate [cytosol]. N-Acetyl-D-glucosamine transport via PEP:Pyr PTS, periplasmatic, no gene assigned.
- H+ [periplasm] + Pyruvate [periplasm] ⇌ H+ [cytosol] + Pyruvate [cytosol]. Transport of Pyruvate Reversible via Proton Symport, periplasmatic, no gene assigned.
- Acetate [extracellular space] ⇌ Acetate [periplasm]. acetate diffusion extracellular to periplasm, no gene assigned.
- Acetate [periplasm] ⇌ Acetate [cytosol]. acetate transporter, periplasmatic, no gene assigned.
- 2-Oxoglutarate [extracellular space] ⇌ 2-Oxoglutarate [periplasm]. 2-Oxoglutarate diffusion extracellular to periplasm, no gene assigned.
- 2-Oxoglutarate [periplasm] + H+ [periplasm] ⇌ 2-Oxoglutarate [cytosol] + H+ [cytosol]. 2-oxoglutarate reversible transport via symport, periplasmatic, no gene assigned.
- D-alanine [extracellular space] ⇌ D-alanine [periplasm]. D-alanine diffusion extracellular to periplasm, no gene assigned.
- D-alanine [periplasm] + H+ [periplasm] ⇌ D-alanine [cytosol] + H+ [cytosol]. D-Alanine Transport via Proton Symport, periplasmatic, no gene assigned.
- L-alanine [extracellular space] ⇌ L-alanine [periplasm]. L-alanine diffusion extracellular to periplasm, no gene assigned.
- L-alanine [periplasm] + H+ [periplasm] → L-alanine [cytosol] + H+ [cytosol]. L-alanine transport in via proton symport, periplasmatic, no gene assigned.
- L-alanine [periplasm] + Sodium [periplasm] ⇌ L-alanine [cytosol] + Sodium [cytosol]. Alanine-Sodium symporter, periplasmatic, no gene assigned.
- 7-Amino Nitrozepam [extracellular space] ⇌ 7-Amino Nitrozepam [periplasm]. 7-Amino Nitrozepam diffusion extracellular to periplasm, no gene assigned.
- 7-Amino Nitrozepam [periplasm] ⇌ 7-Amino Nitrozepam [cytosol]. 7-Amino Nitrozepam transport, reversible, hypothetical reaction, periplasmatic, no gene assigned.
- Arbutin [extracellular space] ⇌ Arbutin [periplasm]. Arbutin diffusion extracellular to periplasm, no gene assigned.
- Arbutin [periplasm] + Phosphoenolpyruvate [cytosol] → Arbutin 6-phosphate [cytosol] + Pyruvate [cytosol]. arbutin transport via PEP:Pyr PTS, periplasmatic, no gene assigned.
- L-arginine [extracellular space] ⇌ L-arginine [periplasm]. L-arginine diffusion extracellular to periplasm, no gene assigned.
- L-arginine [periplasm] + Ornithine [cytosol] ⇌ L-arginine [cytosol] + Ornithine [periplasm]. Y+Lat2 Utilized Transport, periplasmatic, no gene assigned.
- Ornithine [extracellular space] ⇌ Ornithine [periplasm]. Ornithine diffusion extracellular to periplasm, no gene assigned.
- Arsenobetaine [extracellular space] ⇌ Arsenobetaine [periplasm]. Arsenobetaine diffusion extracellular to periplasm, no gene assigned.
- Arsenobetaine [periplasm] + H+ [periplasm] ⇌ Arsenobetaine [cytosol] + H+ [cytosol]. arsenobetaine transport in via proton symport, periplasmatic, no gene assigned.
- arsenite [extracellular space] ⇌ arsenite [periplasm]. arsenite diffusion extracellular to periplasm, no gene assigned.
- arsenite [periplasm] ⇌ arsenite [cytosol]. arsenite transport via diffusion, periplasmatic, no gene assigned.
- arsenate [extracellular space] ⇌ arsenate [periplasm]. arsenate diffusion extracellular to periplasm, no gene assigned.
- arsenate [periplasm] ⇌ arsenate [cytosol]. Arsenate transport via permease, periplasmatic, no gene assigned.
- Butyrate [extracellular space] ⇌ Butyrate [periplasm]. butyrate diffusion extracellular to periplasm, no gene assigned.
- Butyrate [periplasm] + H+ [periplasm] ⇌ Butyrate [cytosol] + H+ [cytosol]. Butyrate Transport via Proton Symport, Reversible, periplasmatic, no gene assigned.
- Benzamide [periplasm] + H+ [periplasm] ⇌ Benzamide [cytosol] + H+ [cytosol]. Benzamide transport via proton symport, periplasm, no gene assigned.
- benzoate [cytosol] → benzoate [periplasm]. beta-glucuronidase reaction product export Benzoate, periplasmatic, no gene assigned.
- benzoate [extracellular space] ⇌ benzoate [periplasm]. benzoate diffusion extracellular to periplasm, no gene assigned.
- chenodeoxycholate [extracellular space] ⇌ chenodeoxycholate [periplasm]. chenodeoxycholate diffusion extracellular to periplasm, no gene assigned.
- calcium(2+) [extracellular space] ⇌ calcium(2+) [periplasm]. calcium(2+) diffusion extracellular to periplasm (EC 3.6.3.8), no gene assigned.
- calcium(2+) [periplasm] + H+ [cytosol] → calcium(2+) [cytosol] + H+ [periplasm]. Calcium transport via proton antiport, irreversible, periplasmatic, no gene assigned.
- Cob(I)alamin [extracellular space] ⇌ Cob(I)alamin [periplasm]. Cob(I)alamin diffusion extracellular to periplasm, no gene assigned.
- ATP [cytosol] + Cob(I)alamin [periplasm] + H2O [cytosol] → ADP [cytosol] + Cob(I)alamin [cytosol] + H+ [cytosol] + phosphate [cytosol]. Cob(1)alamin transport via ABC system, periplasmatic (EC 3.6.3.33), no gene assigned.
- ATP [cytosol] + Cadmium [cytosol] + H2O [cytosol] → ADP [cytosol] + Cadmium [periplasm] + H+ [cytosol] + phosphate [cytosol]. cadmium transport out via ABC system, periplasmatic, no gene assigned.
- Cadmium [cytosol] + H+ [periplasm] + potassium [periplasm] ⇌ Cadmium [periplasm] + H+ [cytosol] + potassium [cytosol]. cadmium transport out via antiport, reversible, periplasmatic, no gene assigned.
- Cadmium [extracellular space] ⇌ Cadmium [periplasm]. Cadmium diffusion extracellular to periplasm, no gene assigned.
- potassium [periplasm] ⇌ potassium [cytosol]. potassium transport via uniport reversible (facilitated diffusion), periplasmatic, no gene assigned.
- H+ [periplasm] + potassium [periplasm] + Zinc [cytosol] ⇌ H+ [cytosol] + potassium [cytosol] + Zinc [periplasm]. ZN2t4, periplasmatic, no gene assigned.
- Zinc [extracellular space] ⇌ Zinc [periplasm]. Zinc diffusion extracellular to periplasm, no gene assigned.
- cellobiose [extracellular space] ⇌ cellobiose [periplasm]. cellobiose diffusion extracellular to periplasm, no gene assigned.
- ATP [cytosol] + cellobiose [periplasm] + H2O [cytosol] → ADP [cytosol] + cellobiose [cytosol] + H+ [cytosol] + phosphate [cytosol]. Cellobiose transport via ATP transporter, periplasmatic, no gene assigned.
- Chloramphenicol [extracellular space] ⇌ Chloramphenicol [periplasm]. Chloramphenicol diffusion extracellular to periplasm, no gene assigned.
- Chloramphenicol [periplasm] ⇌ Chloramphenicol [cytosol]. Chloramphenicol transport, reversible, hypothetical reaction, periplasmatic, no gene assigned.
- Cholate [extracellular space] ⇌ Cholate [periplasm]. Cholate diffusion extracellular to periplasm, no gene assigned.
- Choline [extracellular space] ⇌ Choline [periplasm]. Choline diffusion extracellular to periplasm, no gene assigned.
- Choline [periplasm] + H+ [periplasm] ⇌ Choline [cytosol] + H+ [cytosol]. choline transport via proton symport, reversible, periplasmatic, no gene assigned.
- Citrate [extracellular space] ⇌ Citrate [periplasm]. Citrate diffusion extracellular to periplasm, no gene assigned.
- Citrate [periplasm] + H+ [periplasm] → Citrate [cytosol] + H+ [cytosol]. citrate transport in via proton symport, periplasmatic, no gene assigned.
- Chloride [extracellular space] ⇌ Chloride [periplasm]. Chloride diffusion extracellular to periplasm, no gene assigned.
- Chloride [periplasm] ⇌ Chloride [cytosol]. Major Facilitator(MFS) TCDB:2.A.1.14.6, periplasmatic, no gene assigned.
- CO2 [extracellular space] ⇌ CO2 [periplasm]. carbon dioxide diffusion extracellular to periplasm, no gene assigned.
- CO2 [periplasm] ⇌ CO2 [cytosol]. CO2 Transporter via Diffusion, periplasmatic, no gene assigned.
- Co2+ [extracellular space] ⇌ Co2+ [periplasm]. Co2+ diffusion extracellular to periplasm, no gene assigned.
- Co2+ [cytosol] ⇌ Co2+ [periplasm]. cobalt transport in/out via permease (no H+), periplasmatic, no gene assigned.
- Cu2+ [extracellular space] ⇌ Cu2+ [periplasm]. Cu2+ diffusion extracellular to periplasm, no gene assigned.
- ATP [cytosol] + Cu2+ [periplasm] + H2O [cytosol] → ADP [cytosol] + Cu2+ [cytosol] + H+ [cytosol] + phosphate [cytosol]. Copper transport via ABC system, periplasmatic, no gene assigned.
- ATP [cytosol] + Cu2+ [cytosol] + H2O [cytosol] → ADP [cytosol] + Cu2+ [periplasm] + H+ [cytosol] + phosphate [cytosol]. Copper export via ATPase, periplasmatic, no gene assigned.
- Clonazepam [extracellular space] ⇌ Clonazepam [periplasm]. Clonazepam diffusion extracellular to periplasm, no gene assigned.
- Clonazepam [periplasm] ⇌ Clonazepam [cytosol]. Clonazepam transport, reversible, hypothetical reaction, periplasmatic, no gene assigned.
- Diacetyl [cytosol] + H+ [periplasm] → Diacetyl [periplasm] + H+ [cytosol]. diacetyl transport out via proton antiport, periplasmatic, no gene assigned.
- Diacetyl [extracellular space] ⇌ Diacetyl [periplasm]. Diacetyl diffusion extracellular to periplasm, no gene assigned.
- deoxycholic acid [extracellular space] ⇌ deoxycholic acid [periplasm]. deoxycholic acid diffusion extracellular to periplasm, no gene assigned.
- laurate [extracellular space] ⇌ laurate [periplasm]. laurate diffusion extracellular to periplasm, no gene assigned.
- laurate [periplasm] ⇌ laurate [cytosol]. Fatty acid (dodecanoate) transport via facilitated irreversible diffusion, periplasmatic, no gene assigned.
- glycochenodeoxycholate [extracellular space] ⇌ glycochenodeoxycholate [periplasm]. glycochenodeoxycholate diffusion extracellular to periplasm, no gene assigned.
- 5-Fluorocytosine [extracellular space] ⇌ 5-Fluorocytosine [periplasm]. 5-Fluorocytosine diffusion extracellular to periplasm, no gene assigned.
- 5-Fluorocytosine [periplasm] ⇌ 5-Fluorocytosine [cytosol]. 5-fluorocytosine transport via Faciliated Diffusion, periplasmatic, no gene assigned.
- Fe2+ [extracellular space] ⇌ Fe2+ [periplasm]. Fe2+ diffusion extracellular to periplasm, no gene assigned.
- ATP [cytosol] + Fe2+ [periplasm] + H2O [cytosol] → ADP [cytosol] + Fe2+ [cytosol] + H+ [cytosol] + phosphate [cytosol]. iron (II) transport via ABC system, periplasmatic, no gene assigned.
- Fe3+ [extracellular space] ⇌ Fe3+ [periplasm]. Fe3+ diffusion extracellular to periplasm, no gene assigned.
- ATP [cytosol] + Fe3+ [periplasm] + H2O [cytosol] → ADP [cytosol] + Fe3+ [cytosol] + H+ [cytosol] + phosphate [cytosol]. iron (III) transport via ABC system, periplasmatic (EC 3.6.3.30), no gene assigned.
- D-Fructose [extracellular space] ⇌ D-Fructose [periplasm]. D-Fructose diffusion extracellular to periplasm, no gene assigned.
- D-Fructose [periplasm] + Phosphoenolpyruvate [cytosol] → D-Fructose 1-phosphate [cytosol] + Pyruvate [cytosol]. D-fructose transport via PEP:Pyr PTS, periplasmatic, no gene assigned.
- Fumarate [extracellular space] ⇌ Fumarate [periplasm]. Fumarate diffusion extracellular to periplasm, no gene assigned.
- Fumarate [periplasm] + H+ [periplasm] ⇌ Fumarate [cytosol] + H+ [cytosol]. fumarate reversible transport via symport, periplasmatic, no gene assigned.
- galactitol [extracellular space] ⇌ galactitol [periplasm]. galactitol diffusion extracellular to periplasm, no gene assigned.
- galactitol [periplasm] + Phosphoenolpyruvate [cytosol] → Galactitol 1-phosphate [cytosol] + Pyruvate [cytosol]. Galactitol transport via PEP:Pyr PTS, periplasmatic, no gene assigned.
- D-Galactose [extracellular space] ⇌ D-Galactose [periplasm]. D-Galactose diffusion extracellular to periplasm, no gene assigned.
- D-Galactose [periplasm] + 2 H+ [periplasm] ⇌ D-Galactose [cytosol] + 2 H+ [cytosol]. D-Galactose Transport via Proton Symport, periplasmatic, no gene assigned.
- D-Glucosamine [extracellular space] ⇌ D-Glucosamine [periplasm]. D-Glucosamine diffusion extracellular to periplasm, no gene assigned.
- D-Glucosamine [periplasm] + Phosphoenolpyruvate [cytosol] → D-Glucosamine 6-phosphate [cytosol] + Pyruvate [cytosol]. D-glucosamine transport via PEP:Pyr PTS, periplasmatic, no gene assigned.
- glycolaldehyde [extracellular space] ⇌ glycolaldehyde [periplasm]. glycolaldehyde diffusion extracellular to periplasm, no gene assigned.
- glycolaldehyde [periplasm] ⇌ glycolaldehyde [cytosol]. Glycoaldehydye reversible transport, periplasmatic, no gene assigned.
- glycocholate [extracellular space] ⇌ glycocholate [periplasm]. Glycocholate diffusion extracellular to periplasm, no gene assigned.
- D-glucose [extracellular space] ⇌ D-glucose [periplasm]. D-glucose diffusion extracellular to periplasm, no gene assigned.
- ATP [cytosol] + D-glucose [periplasm] + H2O [cytosol] → ADP [cytosol] + D-glucose [cytosol] + H+ [cytosol] + phosphate [cytosol]. D-glucose transport via ABC system, periplasmatic (EC 3.6.3.17), no gene assigned.
- D-glucose [periplasm] + Phosphoenolpyruvate [cytosol] → D-Glucose 6-phosphate [cytosol] + Pyruvate [cytosol]. D-glucose transport via PEP:Pyr PTS, periplasmatic, no gene assigned.
- D-glucose [periplasm] + H+ [periplasm] → D-glucose [cytosol] + H+ [cytosol]. D-glucose transport in via proton symport, periplasmatic, no gene assigned.
- L-glutamate [extracellular space] ⇌ L-glutamate [periplasm]. L-glutamate diffusion extracellular to periplasm, no gene assigned.
- L-glutamate [periplasm] + H+ [periplasm] ⇌ L-glutamate [cytosol] + H+ [cytosol]. L-glutamate transport via proton symport, reversible, periplasmatic, no gene assigned.
- L-glutamate [periplasm] + Sodium [periplasm] → L-glutamate [cytosol] + Sodium [cytosol]. Major Facilitator (Mfs) Tcdb:2.A.18.6.3, periplasmatic, no gene assigned.
- glycine betaine [extracellular space] ⇌ glycine betaine [periplasm]. glycine betaine diffusion extracellular to periplasm, no gene assigned.
- glycine betaine [periplasm] + H+ [periplasm] ⇌ glycine betaine [cytosol] + H+ [cytosol]. Glycine betaine transport via proton symport, reversible, periplasmatic, no gene assigned.
- Glycerol 3-phosphate [extracellular space] ⇌ Glycerol 3-phosphate [periplasm]. Glycerol 3-phosphate diffusion extracellular to periplasm, no gene assigned.
- ATP [cytosol] + Glycerol 3-phosphate [periplasm] + H2O [cytosol] → ADP [cytosol] + Glycerol 3-phosphate [cytosol] + H+ [cytosol] + phosphate [cytosol]. sn-Glycerol 3-phosphate transport via ABC system, periplasmatic (EC 3.6.3.20), no gene assigned.
- Glycine [extracellular space] ⇌ Glycine [periplasm]. Glycine diffusion extracellular to periplasm, no gene assigned.
- Glycine [periplasm] + H+ [periplasm] ⇌ Glycine [cytosol] + H+ [cytosol]. Glycine Reversible Transport via Proton Symport, periplasmatic, no gene assigned.
- H2O [extracellular space] ⇌ H2O [periplasm]. Water diffusion extracellular to periplasm, no gene assigned.
- H2O [periplasm] ⇌ H2O [cytosol]. H2O Transport via Diffusion, periplasmatic, no gene assigned.
- Hexadecanoate (n-C16:0) [extracellular space] ⇌ Hexadecanoate (n-C16:0) [periplasm]. Hexadecanoate (n-C16:0) diffusion extracellular to periplasm, no gene assigned.
- H+ [periplasm] + Hexadecanoate (n-C16:0) [periplasm] → H+ [cytosol] + Hexadecanoate (n-C16:0) [cytosol]. Hexadecanoate transport via proton symport, periplasmatic, no gene assigned.
- ATP [cytosol] + H2O [cytosol] + Hg2+ [cytosol] → ADP [cytosol] + H+ [cytosol] + Hg2+ [periplasm] + phosphate [cytosol]. Mercury (Hg+2) ABC transporter, periplasmatic, no gene assigned.
- Hg2+ [extracellular space] ⇌ Hg2+ [periplasm]. Hg2+ diffusion extracellular to periplasm, no gene assigned.
- L-histidine [extracellular space] ⇌ L-histidine [periplasm]. L-histidine diffusion extracellular to periplasm, no gene assigned.
- H+ [periplasm] + L-histidine [periplasm] ⇌ H+ [cytosol] + L-histidine [cytosol]. L-histidine reversible transport via proton symport, periplasmatic, no gene assigned.
- Hypoxanthine [extracellular space] ⇌ Hypoxanthine [periplasm]. Hypoxanthine diffusion extracellular to periplasm, no gene assigned.
- Hypoxanthine [periplasm] ⇌ Hypoxanthine [cytosol]. Hypoxanthine Transport, periplasmatic, no gene assigned.
- H+ [extracellular space] ⇌ H+ [periplasm]. proton diffusion extracellular to periplasm, no gene assigned.
- potassium [extracellular space] ⇌ potassium [periplasm]. potassium diffusion extracellular to periplasm, no gene assigned.
- D-lactate [extracellular space] ⇌ D-lactate [periplasm]. D-lactate diffusion extracellular to periplasm, no gene assigned.
- H+ [periplasm] + D-lactate [periplasm] ⇌ H+ [cytosol] + D-lactate [cytosol]. D-Lactate Transport via Proton Symport, periplasmatic, no gene assigned.
- L-lactate [extracellular space] ⇌ L-lactate [periplasm]. L-lactate diffusion extracellular to periplasm, no gene assigned.
- H+ [periplasm] + L-lactate [periplasm] ⇌ H+ [cytosol] + L-lactate [cytosol]. L-Lactate Reversible Transport via Proton Symport, periplasmatic, no gene assigned.
- Lactose [extracellular space] ⇌ Lactose [periplasm]. Lactose diffusion extracellular to periplasm, no gene assigned.
- ATP [cytosol] + H2O [cytosol] + Lactose [periplasm] → ADP [cytosol] + H+ [cytosol] + Lactose [cytosol] + phosphate [cytosol]. lactose transport via ABC system (import), periplasmatic, no gene assigned.
- Glycodeoxycholic Acid [extracellular space] ⇌ Glycodeoxycholic Acid [periplasm]. Glycodeoxycholic Acid diffusion extracellular to periplasm, no gene assigned.
- Maltose [extracellular space] ⇌ Maltose [periplasm]. Maltose diffusion extracellular to periplasm, no gene assigned.
- ATP [cytosol] + H2O [cytosol] + Maltose [periplasm] → ADP [cytosol] + H+ [cytosol] + Maltose [cytosol] + phosphate [cytosol]. maltose transport via ABC system, periplasmatic (EC 3.6.3.19), no gene assigned.
- Maltose [periplasm] + Phosphoenolpyruvate [cytosol] → Maltose 6-phosphate [cytosol] + Pyruvate [cytosol]. maltose transport via PEP:Pyr PTS, periplasmatic, no gene assigned.
- L-malate [extracellular space] ⇌ L-malate [periplasm]. (S)-malate(2-) diffusion extracellular to periplasm, no gene assigned.
- H+ [periplasm] + L-malate [periplasm] ⇌ H+ [cytosol] + L-malate [cytosol]. L-malate reversible transport via proton symport, periplasmatic, no gene assigned.
- D-Mannose [extracellular space] ⇌ D-Mannose [periplasm]. D-Mannose diffusion extracellular to periplasm, no gene assigned.
- ATP [cytosol] + H2O [cytosol] + D-Mannose [periplasm] → ADP [cytosol] + H+ [cytosol] + D-Mannose [cytosol] + phosphate [cytosol]. mannose transport via ABC transporter, periplasmatic, no gene assigned.
- D-Mannose [periplasm] + Phosphoenolpyruvate [cytosol] → D-Mannose 6-phosphate [cytosol] + Pyruvate [cytosol]. D-mannose transport via PEP:Pyr PTS, periplasmatic, no gene assigned.
- L-methionine-R-sulfoxide [extracellular space] ⇌ L-methionine-R-sulfoxide [periplasm]. L-methionine-R-sulfoxide diffusion extracellular to periplasm, no gene assigned.
- ATP [cytosol] + H2O [cytosol] + L-methionine-R-sulfoxide [periplasm] → ADP [cytosol] + H+ [cytosol] + L-methionine-R-sulfoxide [cytosol] + phosphate [cytosol]. L-methionine R-oxide transport via ABC system, periplasmatic, no gene assigned.
- L-Methionine Sulfoxide [extracellular space] ⇌ L-Methionine Sulfoxide [periplasm]. L-Methionine Sulfoxide diffusion extracellular to periplasm, no gene assigned.
- ATP [cytosol] + H2O [cytosol] + L-Methionine Sulfoxide [periplasm] → ADP [cytosol] + H+ [cytosol] + L-Methionine Sulfoxide [cytosol] + phosphate [cytosol]. L-methionine S-oxide transport via ABC system, periplasmatic, no gene assigned.
- D-Methionine [extracellular space] ⇌ D-Methionine [periplasm]. D-Methionine diffusion extracellular to periplasm, no gene assigned.
- ATP [cytosol] + H2O [cytosol] + D-Methionine [periplasm] → ADP [cytosol] + H+ [cytosol] + D-Methionine [cytosol] + phosphate [cytosol]. D-methionine transport via ABC system, periplasmatic, no gene assigned.
- L-methionine [extracellular space] ⇌ L-methionine [periplasm]. L-methionine diffusion extracellular to periplasm, no gene assigned.
- ATP [cytosol] + H2O [cytosol] + L-methionine [periplasm] → ADP [cytosol] + H+ [cytosol] + L-methionine [cytosol] + phosphate [cytosol]. L-methionine transport via ABC system, periplasmatic, no gene assigned.
- magnesium [extracellular space] ⇌ magnesium [periplasm]. magnesium diffusion extracellular to periplasm, no gene assigned.
- ATP [cytosol] + H2O [cytosol] + magnesium [periplasm] → ADP [cytosol] + H+ [cytosol] + magnesium [cytosol] + phosphate [cytosol]. magnesium transport via ABC system, periplasmatic, no gene assigned.
- magnesium [cytosol] ⇌ magnesium [periplasm]. magnesium transport in/out via permease (no H+), periplasmatic, no gene assigned.
- Mn2+ [extracellular space] ⇌ Mn2+ [periplasm]. Mn2+ diffusion extracellular to periplasm, no gene assigned.
- H+ [periplasm] + Mn2+ [periplasm] → H+ [cytosol] + Mn2+ [cytosol]. manganese transport in via proton symport, periplasmatic, no gene assigned.
- D-Mannitol [extracellular space] ⇌ D-Mannitol [periplasm]. D-Mannitol diffusion extracellular to periplasm, no gene assigned.
- D-Mannitol [periplasm] + Phosphoenolpyruvate [cytosol] → D-Mannitol 1-phosphate [cytosol] + Pyruvate [cytosol]. mannitol transport via PEP:Pyr PTS, periplasmatic, no gene assigned.
- Sodium [extracellular space] ⇌ Sodium [periplasm]. Sodium diffusion extracellular to periplasm, no gene assigned.
- H+ [periplasm] + Sodium [cytosol] ⇌ H+ [cytosol] + Sodium [periplasm]. Sodium Proton Antiporter (H:Na Is 1:1), periplasmatic, no gene assigned.
- Nitrosochloramphenicol [extracellular space] ⇌ Nitrosochloramphenicol [periplasm]. Nitrosochloramphenicol diffusion extracellular to periplasm, no gene assigned.
- Nitrosochloramphenicol [periplasm] ⇌ Nitrosochloramphenicol [cytosol]. Nitrosochloramphenicol transport, reversible, hypothetical reaction, periplasmatic, no gene assigned.
- Ammonium [periplasm] ⇌ Ammonium [cytosol]. Transport of Ammonium ion, periplasmatic, no gene assigned.
- Ammonium [extracellular space] ⇌ Ammonium [periplasm]. Ammonium diffusion extracellular to periplasm, no gene assigned.
- NMN [extracellular space] ⇌ NMN [periplasm]. NMN diffusion extracellular to periplasm, no gene assigned.
- NMN [periplasm] → NMN [cytosol]. NMN permease, periplasmatic, no gene assigned.
- Nitrazepam, Benzalin, Neozepam [extracellular space] ⇌ Nitrazepam, Benzalin, Neozepam [periplasm]. Nitrazepam, Benzalin, Neozepam diffusion extracellular to periplasm, no gene assigned.
- Nitrazepam, Benzalin, Neozepam [periplasm] ⇌ Nitrazepam, Benzalin, Neozepam [cytosol]. Nitrazepam transport, reversible, hypothetical reaction, periplasmatic, no gene assigned.
- O2 [periplasm] → O2 [cytosol]. O2 transport in via diffusion, periplasmatic, no gene assigned.
- O2 [extracellular space] ⇌ O2 [periplasm]. O2 diffusion extracellular to periplasm, no gene assigned.
- octadecanoate (n-C18:0) [extracellular space] ⇌ octadecanoate (n-C18:0) [periplasm]. octadecanoate (n-C18:0) diffusion extracellular to periplasm, no gene assigned.
- H+ [periplasm] + octadecanoate (n-C18:0) [periplasm] → H+ [cytosol] + octadecanoate (n-C18:0) [cytosol]. Octadecanoate transport via proton symport, periplasmatic, no gene assigned.
- oxalate(2-) [cytosol] → oxalate(2-) [periplasm]. Oxalate secretion by diffusion, periplasmatic, no gene assigned.
- oxalate(2-) [extracellular space] ⇌ oxalate(2-) [periplasm]. oxalate(2-) diffusion extracellular to periplasm, no gene assigned.
- Lead [extracellular space] ⇌ Lead [periplasm]. Lead diffusion extracellular to periplasm, no gene assigned.
- ATP [cytosol] + H2O [cytosol] + Lead [cytosol] → ADP [cytosol] + H+ [cytosol] + Lead [periplasm] + phosphate [cytosol]. Lead (Pb+2) ABC transporter, periplasmatic, no gene assigned.
- Protoheme [extracellular space] ⇌ Protoheme [periplasm]. Protoheme diffusion extracellular to periplasm, no gene assigned.
- ATP [cytosol] + H2O [cytosol] + Protoheme [periplasm] → ADP [cytosol] + H+ [cytosol] + Protoheme [cytosol] + phosphate [cytosol]. Heme transport via ABC system, periplasmatic, no gene assigned.
- ATP [cytosol] + H2O [cytosol] + phosphate [periplasm] → ADP [cytosol] + H+ [cytosol] + 2 phosphate [cytosol]. phosphate transport via ABC system, periplasmatic, no gene assigned.
- H+ [periplasm] + phosphate [periplasm] ⇌ H+ [cytosol] + phosphate [cytosol]. Transport of Orthophosphate, periplasmatic, no gene assigned.
- phosphate [extracellular space] ⇌ phosphate [periplasm]. hydrogenphosphate diffusion extracellular to periplasm, no gene assigned.
- H+ [cytosol] + Propionate [cytosol] ⇌ H+ [periplasm] + Propionate [periplasm]. Propionate transport via proton symport reversible, periplasmatic, no gene assigned.
- Propionate [extracellular space] ⇌ Propionate [periplasm]. propionate diffusion extracellular to periplasm, no gene assigned.
- H+ [cytosol] + Diphosphate [cytosol] → H+ [periplasm] + Diphosphate [periplasm]. Diphosphate export via proton symport, periplasmatic, no gene assigned.
- Diphosphate [extracellular space] ⇌ Diphosphate [periplasm]. Diphosphate diffusion extracellular to periplasm, no gene assigned.
- L-proline [extracellular space] ⇌ L-proline [periplasm]. L-proline diffusion extracellular to periplasm, no gene assigned.
- L-proline [periplasm] ⇌ L-proline [cytosol]. Transport of Proline via Pat4, periplasmatic, no gene assigned.
- H+ [periplasm] + L-proline [periplasm] → H+ [cytosol] + L-proline [cytosol]. L proline transport in via proton symport, periplasmatic, no gene assigned.
- Putrescine [extracellular space] ⇌ Putrescine [periplasm]. Putrescine diffusion extracellular to periplasm, no gene assigned.
- ATP [cytosol] + H2O [cytosol] + Putrescine [periplasm] → ADP [cytosol] + H+ [cytosol] + phosphate [cytosol] + Putrescine [cytosol]. Putrescine-ABC transport, periplasmatic (EC 3.6.3.31), no gene assigned.
- Pyruvate [extracellular space] ⇌ Pyruvate [periplasm]. pyruvate diffusion extracellular to periplasm, no gene assigned.
- R406 [extracellular space] ⇌ R406 [periplasm]. R406 diffusion extracellular to periplasm, no gene assigned.
- R788 (Fostamatinib) [extracellular space] ⇌ R788 (Fostamatinib) [periplasm]. R788 (Fostamatinib) diffusion extracellular to periplasm, no gene assigned.
- Salicin [extracellular space] ⇌ Salicin [periplasm]. Salicin diffusion extracellular to periplasm, no gene assigned.
- Phosphoenolpyruvate [cytosol] + Salicin [periplasm] → Pyruvate [cytosol] + Salicin 6-phosphate [cytosol]. salicin transport via PEP:Pyr PTS, periplasmatic, no gene assigned.
- D-glucitol [extracellular space] ⇌ D-glucitol [periplasm]. D-glucitol diffusion extracellular to periplasm, no gene assigned.
- Phosphoenolpyruvate [cytosol] + D-glucitol [periplasm] → Pyruvate [cytosol] + D-Sorbitol 6-phosphate [cytosol]. D sorbitol transport via PEPPyr PTS, periplasmatic, no gene assigned.
- D-serine [extracellular space] ⇌ D-serine [periplasm]. D-serine diffusion extracellular to periplasm, no gene assigned.
- H+ [periplasm] + D-serine [periplasm] ⇌ H+ [cytosol] + D-serine [cytosol]. d_Serine transport via proton symport, periplasmatic, no gene assigned.
- L-serine [extracellular space] ⇌ L-serine [periplasm]. L-serine diffusion extracellular to periplasm, no gene assigned.
- H+ [periplasm] + L-serine [periplasm] ⇌ H+ [cytosol] + L-serine [cytosol]. L-serine reversible transport via proton symport, periplasmatic, no gene assigned.
- sulfate [extracellular space] ⇌ sulfate [periplasm]. sulfate diffusion extracellular to periplasm, no gene assigned.
- H+ [periplasm] + sulfate [periplasm] ⇌ H+ [cytosol] + sulfate [cytosol]. sulfate transport in via proton symport, periplasmatic, no gene assigned.
- Spermidine [extracellular space] ⇌ Spermidine [periplasm]. Spermidine diffusion extracellular to periplasm, no gene assigned.
- ATP [cytosol] + H2O [cytosol] + Spermidine [periplasm] → ADP [cytosol] + H+ [cytosol] + phosphate [cytosol] + Spermidine [cytosol]. spermidine transport via ABC system, periplasmatic (EC 3.6.3.31), no gene assigned.
- Succinate [extracellular space] ⇌ Succinate [periplasm]. Succinate diffusion extracellular to periplasm, no gene assigned.
- H+ [periplasm] + Succinate [periplasm] ⇌ H+ [cytosol] + Succinate [cytosol]. succinate transport via proton symport, periplasmatic, no gene assigned.
- Sucrose [extracellular space] ⇌ Sucrose [periplasm]. Sucrose diffusion extracellular to periplasm, no gene assigned.
- Phosphoenolpyruvate [cytosol] + Sucrose [periplasm] → Pyruvate [cytosol] + Sucrose 6-phosphate [cytosol]. sucrose transport via PEP:Pyr PTS, periplasmatic, no gene assigned.
- Taurine [extracellular space] ⇌ Taurine [periplasm]. Taurine diffusion extracellular to periplasm, no gene assigned.
- taurocholate [extracellular space] ⇌ taurocholate [periplasm]. Taurocholate diffusion extracellular to periplasm, no gene assigned.
- taurochenodeoxycholate [extracellular space] ⇌ taurochenodeoxycholate [periplasm]. taurochenodeoxycholate diffusion extracellular to periplasm, no gene assigned.
- Taurodeoxycholic acid [extracellular space] ⇌ Taurodeoxycholic acid [periplasm]. Taurodeoxycholic acid diffusion extracellular to periplasm, no gene assigned.
- Trehalose [extracellular space] ⇌ Trehalose [periplasm]. Trehalose diffusion extracellular to periplasm, no gene assigned.
- Phosphoenolpyruvate [cytosol] + Trehalose [periplasm] → Pyruvate [cytosol] + alpha,alpha-Trehalose 6-phosphate [cytosol]. trehalose transport via PEP:Pyr PTS, periplasmatic (EC 2.7.1.69), no gene assigned.
- tetradecanoate (n-C14:0) [extracellular space] ⇌ tetradecanoate (n-C14:0) [periplasm]. tetradecanoate (n-C14:0) diffusion extracellular to periplasm, no gene assigned.
- H+ [periplasm] + tetradecanoate (n-C14:0) [periplasm] → H+ [cytosol] + tetradecanoate (n-C14:0) [cytosol]. Tetradecanoate transport via proton symport, periplasmatic, no gene assigned.
- aldehydo-D-xylose [extracellular space] ⇌ aldehydo-D-xylose [periplasm]. aldehydo-D-xylose diffusion extracellular to periplasm, no gene assigned.
- aldehydo-D-xylose [periplasm] ⇌ aldehydo-D-xylose [cytosol]. D-Xylose Reversible Transport, periplasmatic, no gene assigned.

Subsystem: Transport, periplasmatic